Glycolysis / Gluconeogenesis in an organism or community that the file does not name
Subsystem of E. coli iJR904 (bioasp/meneco-pp), a genome-scale metabolic model of an organism or community that the file does not name. It holds 16 reactions.
The model file names no subsystems; reactions are grouped by the subsystem or pathway that their identifiers have in BiGG, VMH, KEGG or MetaCyc, so a group may be only a fragment of its pathway.

1. Enolase, EC 4.2.1.11
   D-Glycerate 2-phosphate <-> Phosphoenolpyruvate + H2O  (cytosol)

2. Glucose-1-phosphatase, EC 3.1.3.10
   D-Glucose 1-phosphate + H2O -> glc-D + Phosphate  (periplasm)

3. Hexokinase (D-glucose:ATP), EC 2.7.1.1, 2.7.1.2
   ATP C10H12N5O13P3 + glc-D -> ADP C10H12N5O10P2 + H+ + D-Glucose 6-phosphate  (cytosol)

4. Glucose-6-phosphate isomerase, EC 5.3.1.9
   D-Glucose 6-phosphate <-> D-Fructose 6-phosphate  (cytosol)

5. Fructose 6-phosphate aldolase, EC 4.1.2
   D-Fructose 6-phosphate <-> Glyceraldehyde 3-phosphate + Dihydroxyacetone  (cytosol)

6. Fructose-bisphosphate aldolase, EC 4.1.2.13
   D-Fructose 1,6-bisphosphate <-> Glyceraldehyde 3-phosphate + Dihydroxyacetone phosphate  (cytosol)

7. Phosphofructokinase, EC 2.7.1.11
   ATP C10H12N5O13P3 + D-Fructose 6-phosphate -> ADP C10H12N5O10P2 + H+ + D-Fructose 1,6-bisphosphate  (cytosol)

8. Pyruvate dehydrogenase, EC 1.2.1, 1.2.1.51, 1.2.4.1
   CoA + NAD+ + Pyruvate -> CO2 + Acetyl-CoA + NADH  (cytosol)

9. Phosphoglycerate mutase, EC 5.4.2.1, 5.4.2.11, 5.4.2.12
   D-Glycerate 2-phosphate <-> 3-Phospho-D-glycerate  (cytosol)

10. Phosphoglycerate kinase, EC 2.7.2.3
   3-Phospho-D-glycerate + ATP C10H12N5O13P3 <-> ADP C10H12N5O10P2 + 3-Phospho-D-glyceroyl phosphate  (cytosol)

11. Phosphoenolpyruvate synthase, EC 2.7.9.2
   ATP C10H12N5O13P3 + H2O + Pyruvate -> Phosphoenolpyruvate + 2 H+ + Phosphate + AMP C10H12N5O7P  (cytosol)

12. 1,4-alpha-glucan branching enzyme (glycogen -> bglycogen), EC 2.4.1.18
   Glycogen C6H10O5 -> Branching glycogen  (cytosol)

13. Glycogen phosphorylase, EC 2.4.1.1
   Branching glycogen + Phosphate -> D-Glucose 1-phosphate  (cytosol)

14. Glucose-1-phosphate adenylyltransferase, EC 2.7.7.27
   ATP C10H12N5O13P3 + D-Glucose 1-phosphate + H+ -> ADPglucose C16H23N5O15P2 + Diphosphate  (cytosol)

15. Glycogen synthase (ADPGlc), EC 2.4.1.21
   ADPglucose C16H23N5O15P2 -> Glycogen C6H10O5 + ADP C10H12N5O10P2 + H+  (cytosol)

16. Glycogen phosphorylase
   Glycogen C6H10O5 + Phosphate -> D-Glucose 1-phosphate  (cytosol)